# Biosynthesis of nucleotide sugars - Microbacterium sp. XT11
KEGG pathway mix01250
Organism: Microbacterium sp. XT11 (Prokaryotes > Bacteria > Actinomycetota > Microbacterium)
Projected from a reference pathway through KEGG orthologs, so not all of it need apply to this organism.
Only part of this genome's gene assignments is listed here.
Class: Pathway map

## UDP-Glc biosynthesis, Glc => UDP-Glc (module M00549, complete in this genome)
1) alpha-D-Glucose => alpha-D-Glucose 6-phosphate. ATP + alpha-D-Glucose <=> ADP + alpha-D-Glucose 6-phosphate (R01786, EC 2.7.1.2). Catalysed by glucokinase: AB663_000985, AB663_001060, AB663_001697. Alternatively: Polyphosphate + alpha-D-Glucose <=> Polyphosphate + alpha-D-Glucose 6-phosphate (R02189, EC 2.7.1.63). Catalysed by polyphosphate glucokinase: AB663_002628.
2) alpha-D-Glucose 6-phosphate => D-Glucose 1-phosphate. D-Glucose 1-phosphate <=> alpha-D-Glucose 6-phosphate (R00959, EC 5.4.2.2). Catalysed by phosphoglucomutase: AB663_000350.
3) D-Glucose 1-phosphate => UDP-glucose. UTP + D-Glucose 1-phosphate <=> Diphosphate + UDP-glucose (R00289, EC 2.7.7.9). Catalysed by UTP--glucose-1-phosphate uridylyltransferase: AB663_003323.

## GDP-Man biosynthesis, Fru-6P => GDP-Man (module M01000, complete in this genome)
1) D-Fructose 6-phosphate <=> D-Mannose 6-phosphate. D-Mannose 6-phosphate <=> D-Fructose 6-phosphate (R00772, EC 5.3.1.8). Catalysed by mannose-6-phosphate isomerase: AB663_002030.
2) D-Mannose 6-phosphate <=> D-Mannose 1-phosphate (R01818, EC 5.4.2.8). Catalysed by phosphomannomutase: AB663_003187.
3) D-Mannose 1-phosphate => GDP-mannose. GTP + D-Mannose 1-phosphate <=> Diphosphate + GDP-mannose (R00885, EC 2.7.7.13). Catalysed by mannose-1-phosphate guanylyltransferase: AB663_003206.

## UDP-Galf biosynthesis, UDP-Glc => UDP-Galf (module M01004, complete in this genome)
1) UDP-glucose <=> UDP-alpha-D-galactose (R00291, EC 5.1.3.2). Catalysed by UDP-glucose 4-epimerase: AB663_000369.
2) UDP-alpha-D-galactose <=> UDP-alpha-D-galactofuranose (R00505, EC 5.4.99.9). Catalysed by UDP-galactopyranose mutase: AB663_002021.

## UDP-MurNAc biosynthesis, Fru-6P => UDP-MurNAc (module M00995, partly present)
1) D-Fructose 6-phosphate => D-Glucosamine 6-phosphate. Reaction R00768.
2) D-Glucosamine 6-phosphate => alpha-D-Glucosamine 1-phosphate. alpha-D-Glucosamine 1-phosphate <=> D-Glucosamine 6-phosphate (R02060, EC 5.4.2.10). Catalysed by phosphoglucosamine mutase: AB663_001602.
3) alpha-D-Glucosamine 1-phosphate => N-Acetyl-alpha-D-glucosamine 1-phosphate. Acetyl-CoA + alpha-D-Glucosamine 1-phosphate <=> CoA + N-Acetyl-alpha-D-glucosamine 1-phosphate (R05332, EC 2.3.1.157). Catalysed by bifunctional UDP-N-acetylglucosamine pyrophosphorylase / glucosamine-1-phosphate N-acetyltransferase: AB663_003236.
4) N-Acetyl-alpha-D-glucosamine 1-phosphate => UDP-N-acetyl-alpha-D-glucosamine. UTP + N-Acetyl-alpha-D-glucosamine 1-phosphate <=> Diphosphate + UDP-N-acetyl-alpha-D-glucosamine (R00416, EC 2.7.7.23). Catalysed by bifunctional UDP-N-acetylglucosamine pyrophosphorylase / glucosamine-1-phosphate N-acetyltransferase: AB663_003236.
5) UDP-N-acetyl-alpha-D-glucosamine => UDP-N-acetyl-3-(1-carboxyvinyl)-D-glucosamine. Phosphoenolpyruvate + UDP-N-acetyl-alpha-D-glucosamine <=> UDP-N-acetyl-3-(1-carboxyvinyl)-D-glucosamine + Orthophosphate (R00660, EC 2.5.1.7). Catalysed by UDP-N-acetylglucosamine 1-carboxyvinyltransferase: AB663_002353.
6) UDP-N-acetyl-3-(1-carboxyvinyl)-D-glucosamine => UDP-N-acetylmuramate. UDP-N-acetylmuramate + NAD+ <=> UDP-N-acetyl-3-(1-carboxyvinyl)-D-glucosamine + NADH + H+ (R03191, EC 1.3.1.98). Catalysed by UDP-N-acetylmuramate dehydrogenase: AB663_000134. Alternatively: UDP-N-acetylmuramate + NADP+ <=> UDP-N-acetyl-3-(1-carboxyvinyl)-D-glucosamine + NADPH + H+ (R03192, EC 1.3.1.98). Catalysed by UDP-N-acetylmuramate dehydrogenase: AB663_000134.

## dTDP-L-Rha biosynthesis, Glc-1P => dTDP-L-Rha (module M00793, partly present)
1) D-Glucose 1-phosphate => dTDP-glucose. dTTP + D-Glucose 1-phosphate <=> Diphosphate + dTDP-glucose (R02328, EC 2.7.7.24). Catalysed by glucose-1-phosphate thymidylyltransferase: AB663_002017.
2) dTDP-glucose => dTDP-4-oxo-6-deoxy-D-glucose. dTDP-glucose <=> dTDP-4-oxo-6-deoxy-D-glucose + H2O (R06513, EC 4.2.1.46). Catalysed by dTDP-glucose 4,6-dehydratase: AB663_002018.
3) dTDP-4-oxo-6-deoxy-D-glucose => dTDP-4-dehydro-beta-L-rhamnose. Reaction R06514.
4) dTDP-4-dehydro-beta-L-rhamnose => dTDP-L-rhamnose. Reaction R02777.

## Further reactions
  N-Acetyl-D-mannosamine 6-phosphate => N-Acetylneuraminate 9-phosphate. N-Acetylneuraminate 9-phosphate + Orthophosphate <=> N-Acetyl-D-mannosamine 6-phosphate + Phosphoenolpyruvate + H2O (R04435, EC 2.5.1.56). Catalysed by N-acetylneuraminate synthase: AB663_000207.
  N-Acetyl-D-mannosamine => N-Acetylneuraminate. N-Acetylneuraminate + Orthophosphate <=> N-Acetyl-D-mannosamine + Phosphoenolpyruvate + H2O (R01804, EC 2.5.1.56). Catalysed by N-acetylneuraminate synthase: AB663_000207.
  alpha-D-Galactose => alpha-D-Galactose 1-phosphate. ATP + alpha-D-Galactose <=> ADP + alpha-D-Galactose 1-phosphate (R01092, EC 2.7.1.6). Catalysed by galactokinase: AB663_000368.
  UDP-N-acetyl-alpha-D-glucosamine <=> UDP-N-acetyl-D-mannosamine (R00420, EC 5.1.3.14). Catalysed by UDP-N-acetylglucosamine 2-epimerase (non-hydrolysing): AB663_001249.
  D-Glucose 1-phosphate => ADP-glucose. ATP + D-Glucose 1-phosphate <=> Diphosphate + ADP-glucose (R00948, EC 2.7.7.27). Catalysed by glucose-1-phosphate adenylyltransferase: AB663_002694.
  alpha-D-Glucose 6-phosphate <=> D-Fructose 6-phosphate (R13199, EC 5.3.1.9). Catalysed by glucose-6-phosphate isomerase: AB663_002722, AB663_003299.
  UDP-L-arabinose <=> UDP-L-arabinofuranose (R09009, EC 5.4.99.9). Catalysed by UDP-galactopyranose mutase: AB663_002021.

## Modules complete in this genome
  UDP-Glc biosynthesis, Glc => UDP-Glc (M00549)
  UDP-Galf biosynthesis, UDP-Glc => UDP-Galf (M01004)
  GDP-Man biosynthesis, Fru-6P => GDP-Man (M01000)
